One subsystem of SRR9220657.asm1 (Gibbons-Lab/2021_microbiome_course_data), a genome-scale metabolic model of an organism or community that the file does not name: 5 reactions and 11 genes.
The model file names no subsystems; reactions are grouped by the subsystem or pathway that their identifiers have in BiGG, VMH, KEGG or MetaCyc, so a group may be only a fragment of its pathway.

- 4 Hydroxy 2 oxoglutarate <=> Glyoxylate + Pyruvate in the cytosol. 2-dehydro-3-deoxy-phosphogluconate aldolase (EC 4.1.3.16, 4.1.3.42), encoded by k141_183_242 or k141_89_29.
- Glyoxylate + H2O + NAD+ => 2 H+ + NADH + Oxalate in the cytosol. Glyoxylate oxidase, encoded by k141_56_177.
- Glycolate + O2 => Glyoxylate + Hydrogen peroxide in the cytosol. Glycolate oxidase (EC 1.1.3.15), encoded by k141_54_45 or (k141_54_43 and k141_54_44) or (k141_54_43 and k141_54_44 and k141_54_45).
- (R)-3-Hydroxybutyryl-CoA <=> Crotonoyl-CoA + H2O in the cytosol. (3R)-3-Hydroxybutanoyl-CoA hydro-lyase (EC 4.2.1.55), encoded by k141_117_203 or k141_117_243 or k141_117_244.
- 2-Hydroxy-3-oxopropanoate + H+ + NADPH => (R)-Glycerate + NADP+ in the cytosol. Tartronate semialdehyde reductase (NADP), encoded by k141_100_110 or k141_179_3.

Subsystem: Glyoxylate and dicarboxylate metabolism